Rectum.out.p_ctg.gfa.seq.fa.len.linear.fa.bin.1271 (ParkinsonLab/ChickenGIT_modeling): fatty acid salvage
Organism: an organism or community that the file does not name
33 reactions.

1. Butanoate:CoA ligase (AMP-forming) (rxn00873_c0), EC 6.2.1.3
   ATP + CoA + Butyrate → PPi + H+ + AMP + Butyryl-CoA  (cytosol)
   KEGG R01176; MetaNetX MNXR106852

2. Palmitate:CoA ligase (AMP-forming) (rxn00947_c0), EC 6.2.1.3
   ATP + CoA + Palmitate → PPi + H+ + AMP + Palmitoyl-CoA  (cytosol)
   KEGG R01280; MetaNetX MNXR99153

3. FACOAL140(ISO) (rxn05247_c0), EC 6.2.1.3
   ATP + CoA + fa1 → PPi + AMP + fa1coa  (cytosol)

4. FACOAL150(anteiso) (rxn05248_c0), EC 6.2.1.3
   ATP + CoA + fa4 → PPi + AMP + fa4coa  (cytosol)

5. FACOAL150(ISO) (rxn05249_c0), EC 6.2.1.3
   ATP + CoA + fa3 → PPi + AMP + fa3coa  (cytosol)

6. FACOAL160(ISO) (rxn05250_c0), EC 6.2.1.3
   ATP + CoA + fa6 → PPi + AMP + fa6coa  (cytosol)

7. FACOAL170(anteiso) (rxn05251_c0), EC 6.2.1.3
   ATP + CoA + fa12 → PPi + AMP + fa12coa  (cytosol)

8. FACOAL170(ISO) (rxn05252_c0), EC 6.2.1.3
   ATP + CoA + fa11 → PPi + AMP + fa11coa  (cytosol)

9. acyl-coenzyme A ligase (rxn05736_c0), EC 6.2.1.3
   ATP + CoA + Myristic acid → PPi + H+ + AMP + Myristoyl-CoA  (cytosol)

10. fatty-acid-CoA ligase (decanoate transport via vectoral Co-A coupling) (rxn08448_c0), EC 6.2.1.3
   ATP [cytosol] + CoA [cytosol] + H+ [extracellular space] + Decanoate [extracellular space] → PPi [cytosol] + 2 H+ [cytosol] + AMP [cytosol] + Decanoyl-CoA [cytosol]

11. fatty-acid-CoA ligase (dodecanoate transport via vectoral Co-A coupling) (rxn08449_c0), EC 6.2.1.3
   ATP [cytosol] + CoA [cytosol] + H+ [extracellular space] + ddca [extracellular space] → PPi [cytosol] + 2 H+ [cytosol] + AMP [cytosol] + Lauroyl-CoA [cytosol]

12. fatty-acid-CoA ligase (tetradecanoate transport via vectoral Co-A coupling) (rxn08450_c0), EC 6.2.1.3
   ATP [cytosol] + CoA [cytosol] + H+ [extracellular space] + Myristic acid [extracellular space] → PPi [cytosol] + 2 H+ [cytosol] + AMP [cytosol] + Myristoyl-CoA [cytosol]

13. fatty-acid-CoA ligase (tetradecenoate transport via vectoral Co-A coupling) (rxn08451_c0), EC 6.2.1.3
   ATP [cytosol] + CoA [cytosol] + H+ [extracellular space] + tetradecenoate [extracellular space] → PPi [cytosol] + H+ [cytosol] + AMP [cytosol] + Tetradecenoyl-CoA [cytosol]

14. fatty-acid-CoA ligase (hexadecanoate transport via vectoral Co-A coupling) (rxn08452_c0), EC 6.2.1.3
   ATP [cytosol] + CoA [cytosol] + H+ [extracellular space] + Palmitate [extracellular space] → PPi [cytosol] + 2 H+ [cytosol] + AMP [cytosol] + Palmitoyl-CoA [cytosol]

15. fatty-acid-CoA ligase (hexadecenoate transport via vectoral Co-A coupling) (rxn08453_c0), EC 6.2.1.3
   ATP [cytosol] + CoA [cytosol] + H+ [extracellular space] + hexadecenoate [extracellular space] → PPi [cytosol] + H+ [cytosol] + AMP [cytosol] + Hexadecenoyl-CoA [cytosol]

16. fatty-acid-CoA ligase (octadecanoate transport via vectoral Co-A coupling) (rxn08454_c0), EC 6.2.1.3
   ATP [cytosol] + CoA [cytosol] + H+ [extracellular space] + ocdca [extracellular space] → PPi [cytosol] + 2 H+ [cytosol] + AMP [cytosol] + strcoa [cytosol]

17. fatty-acid-CoA ligase (octadecenoate transport via vectoral Co-A coupling) (rxn08455_c0), EC 6.2.1.3
   ATP [cytosol] + CoA [cytosol] + H+ [extracellular space] + octadecenoate [extracellular space] → PPi [cytosol] + H+ [cytosol] + AMP [cytosol] + Octadecenoyl-CoA [cytosol]

18. fatty-acid-CoA ligase (hexanoate transport via vectoral Co-A coupling) (rxn08456_c0), EC 6.2.1.3
   ATP [cytosol] + CoA [cytosol] + H+ [extracellular space] + Hexanoate [extracellular space] → PPi [cytosol] + 2 H+ [cytosol] + AMP [cytosol] + Hexanoyl-CoA [cytosol]

19. fatty-acid-CoA ligase (octanoate transport via vectoral Co-A coupling) (rxn08457_c0), EC 6.2.1.3
   ATP [cytosol] + CoA [cytosol] + H+ [extracellular space] + octanoate [extracellular space] → PPi [cytosol] + 2 H+ [cytosol] + AMP [cytosol] + Octanoyl-CoA [cytosol]

20. octanoyl-CoA ligase (rxn09444_c0), EC 6.2.1.3
   ATP + CoA + octanoate → PPi + H+ + AMP + Octanoyl-CoA  (cytosol)
   MetaNetX MNXR99205

21. fatty-acid--CoA ligase (octadecynoate) (rxn09447_c0), EC 6.2.1.3
   ATP + CoA + octadecynoate → PPi + AMP + Octadecynoyl-CoA  (cytosol)

22. acyl-coenzyme A ligase (rxn09449_c0), EC 6.2.1.3
   ATP + CoA + ocdca → PPi + H+ + AMP + strcoa  (cytosol)
   MetaNetX MNXR99164

23. acyl-coenzyme A ligase (rxn09452_c0), EC 6.2.1.3
   ATP + CoA + ddca → PPi + H+ + AMP + Lauroyl-CoA  (cytosol)
   MetaNetX MNXR120051

24. fatty-acid--CoA ligase (decanoate), peroxisomal (rxn09453_c0), EC 6.2.1.3
   ATP + CoA + Decanoate → PPi + H+ + AMP + Decanoyl-CoA  (cytosol)
   MetaNetX MNXR118203

25. fatty-acid--CoA ligase (Iso-C16:1) (rxn10019_c0), EC 6.2.1.3
   ATP + CoA + Fatty acid (Iso-C16:1) ⇌ PPi + H+ + AMP + Iso-C16:1 CoA  (cytosol)

26. fatty-acid--CoA ligase (anteiso-C17:1) (rxn10020_c0), EC 6.2.1.3
   ATP + CoA + Fatty acid (Anteiso-C17:1) ⇌ PPi + H+ + AMP + Anteiso-C17:1 CoA  (cytosol)

27. fatty-acid--CoA ligase (Iso-C17:1) (rxn10021_c0), EC 6.2.1.3
   ATP + CoA + Fatty acid (Iso-C17:1) ⇌ PPi + H+ + AMP + Iso-C17:1 CoA  (cytosol)

28. fatty-acid--CoA ligase (Iso-C14:0) (rxn10404_c0), EC 6.2.1.3
   ATP + CoA + fa1 → PPi + AMP + Iso-C14:0 CoA  (cytosol)

29. fatty-acid--CoA ligase (anteiso-C15:0) (rxn10405_c0), EC 6.2.1.3
   ATP + CoA + fa4 → PPi + AMP + Anteiso-C15:0 CoA  (cytosol)

30. fatty-acid--CoA ligase (Iso-C15:0) (rxn10406_c0), EC 6.2.1.3
   ATP + CoA + fa3 → PPi + AMP + Iso-C15:0 CoA  (cytosol)

31. fatty-acid--CoA ligase (Iso-C16:0) (rxn10407_c0), EC 6.2.1.3
   ATP + CoA + fa6 → PPi + AMP + Iso-C16:0 CoA  (cytosol)

32. fatty-acid--CoA ligase (Iso-C17:0) (rxn10409_c0), EC 6.2.1.3
   ATP + CoA + fa11 → PPi + AMP + Iso-C17:0 CoA  (cytosol)

33. acyl coa transferase (c18:1(c9)) (rxn12282_c0), EC 6.2.1.3
   ATP + CoA + Oleate → PPi + H+ + AMP + cis-octadec-9-enoyl-coa  (cytosol)
   MetaNetX MNXR122919